One subsystem of Lactobacillus sp. HMSC061B07 (Tjmoutinho/Lactobacillus), a genome-scale metabolic model of Lactobacillus sp. HMSC061B07: 12 reactions and 8 genes.
The model file names no subsystems; reactions are grouped by the subsystem or pathway that their identifiers have in BiGG, VMH, KEGG or MetaCyc, so a group may be only a fragment of its pathway.

1. ATP:L-glutamate 5-phosphotransferase, EC 2.7.2.11
   ATP + L-Glutamate <=> ADP + L-Glutamyl 5-phosphate  (cytosol)
   Genes: 1739373_._3_._peg_._246

2. L-glutamate-5-semialdehyde:NADP+ 5-oxidoreductase (phosphorylating), EC 1.2.1.41
   NADPH + H+ + L-Glutamyl 5-phosphate => NADP + Phosphate + L-Glutamate5-semialdehyde  (cytosol)
   Genes: 1739373_._3_._peg_._247

3. L-glutamate 5-semialdehyde dehydratase (spontaneous)
   L-Glutamate5-semialdehyde => H2O + H+ + 1-Pyrroline-5-carboxylate  (cytosol)

4. L-Proline:NADP+ 5-oxidoreductase, EC 1.5.1.2
   NADP + L-Proline <=> NADPH + 2 H+ + 1-Pyrroline-5-carboxylate  (cytosol)
   Genes: 1739373_._3_._peg_._2488

5. L-Proline:NAD+ 5-oxidoreductase, EC 1.5.1.2
   NAD + L-Proline <=> NADH + 2 H+ + 1-Pyrroline-5-carboxylate  (cytosol)
   Genes: 1739373_._3_._peg_._2488

6. L-Ornithine:2-oxo-acid aminotransferase, EC 2.6.1.13
   L-Glutamate + L-Glutamate5-semialdehyde => 2-Oxoglutarate + Ornithine  (cytosol)

7. L-ornithine carboxy-lyase (putrescine-forming), EC 4.1.1.17
   Ornithine + H+ => CO2 + Putrescine  (cytosol)
   Genes: 1739373_._3_._peg_._2785 or 1739373_._3_._peg_._1140

8. L-Arginine:4-aminobutanoate amidinotransferase, EC 2.1.4.1
   L-Arginine + GABA <=> Ornithine + 4-Guanidinobutanoate  (cytosol)
   Genes: 1739373_._3_._peg_._755

9. gamma-glutamyl-gamma aminobutyric acid dehydrogenase, EC 1.2.1.-
   H2O + NADP + gamma-glutamyl-gamma-butyraldehyde => NADPH + 2 H+ + gamma-Glutamyl-GABA  (cytosol)
   Genes: 1739373_._3_._peg_._1137

10. 4-Guanidinobutanamide amidohydrolase, EC 3.5.1.4
   H2O + 4-Guanidinobutanamide => NH3 + 4-Guanidinobutanoate  (cytosol)
   Genes: 1739373_._3_._peg_._1607

11. 4-aminobutanal:NAD+ 1-oxidoreductase, EC 1.2.1.-, 1.2.1.19, 1.2.1.3
   H2O + NAD + 4-Aminobutanal => NADH + 2 H+ + GABA  (cytosol)
   Genes: 1739373_._3_._peg_._1137

12. rxn05126, EC 1.2.1.-
   H2O + NAD + gamma-glutamyl-gamma-butyraldehyde => NADH + 2 H+ + gamma-Glutamyl-GABA  (cytosol)
   Genes: 1739373_._3_._peg_._1137

Subsystem: Arginine and proline metabolism